One subsystem of Lactobacillus reuteri strain 111v (Tjmoutinho/Lactobacillus), a genome-scale metabolic model of Limosilactobacillus reuteri: 15 reactions and 18 genes.
The model file names no subsystems; reactions are grouped by the subsystem or pathway that their identifiers have in BiGG, VMH, KEGG or MetaCyc, so a group may be only a fragment of its pathway.

- ATP + D-Ribose <=> ADP + H+ + ribose-5-phosphate in the cytosol. ATP:D-ribose 5-phosphotransferase (EC 2.7.1.15), encoded by 1598_._329_._peg_._275 or 1598_._329_._peg_._415.
- ATP + ribose-5-phosphate <=> AMP + H+ + PRPP in the cytosol. ATP:D-ribose-5-phosphate diphosphotransferase (EC 2.7.6.1), encoded by 1598_._329_._peg_._2073 or 1598_._329_._peg_._644.
- Ribose 1-phosphate <=> ribose-5-phosphate in the cytosol. D-Ribose 1,5-phosphomutase (EC 5.4.2.2, 5.4.2.7), encoded by (1598_._329_._peg_._135 or 1598_._329_._peg_._175 or 1598_._329_._peg_._966) or 1598_._329_._peg_._926.
- ATP + 2-keto-3-deoxygluconate <=> ADP + H+ + 2-Keto-3-deoxy-6-phosphogluconate in the cytosol. ATP:2-dehydro-3-deoxy-D-gluconate 6-phosphotransferase (EC 2.7.1.178, 2.7.1.45), encoded by 1598_._329_._peg_._1835 or 1598_._329_._peg_._489.
- deoxyribose-1-phosphate <=> deoxyribose-5-phosphate in the cytosol. 2-Deoxy-D-ribose 1-phosphate 1,5-phosphomutase (EC 5.4.2.7), encoded by 1598_._329_._peg_._135 or 1598_._329_._peg_._175 or 1598_._329_._peg_._966.
- deoxyribose-5-phosphate <=> Acetaldehyde + Glyceraldehyde3-phosphate in the cytosol. 2-deoxy-D-ribose-5-phosphate acetaldehyde-lyase (D-glyceraldehyde-3-phosphate-forming) (EC 4.1.2.4), encoded by 1598_._329_._peg_._176.
- Glyceraldehyde3-phosphate + Sedoheptulose7-phosphate => ribose-5-phosphate + D-Xylulose5-phosphate in the cytosol. Sedoheptulose-7-phosphate:D-glyceraldehyde-3-phosphate glycolaldehyde transferase (EC 2.2.1.1), no gene assigned.
- D-Ribulose5-phosphate <=> D-Xylulose5-phosphate in the cytosol. D-Ribulose-5-phosphate 3-epimerase (EC 5.1.3.1), encoded by 1598_._329_._peg_._1913.
- Phosphate + D-Xylulose5-phosphate => H2O + Glyceraldehyde3-phosphate + Acetylphosphate in the cytosol. D-Xylulose 5-phosphate D-glyceraldehyde-3-phosphate-lyase (adding phosphate; acetyl-phosphate-forming) (EC 4.1.2.22, 4.1.2.9), encoded by 1598_._329_._peg_._845.
- ADP + H+ + deoxyribose-5-phosphate <=> ATP + Thyminose in the cytosol. Deoxyribokinase (EC 2.7.1.15), encoded by 1598_._329_._peg_._275 or 1598_._329_._peg_._415.
- ATP + GLCN <=> ADP + H+ + 6-Phospho-D-gluconate in the cytosol. ATP:D-Gluconate 6-phosphotransferase (EC 2.7.1.12), encoded by (1598_._329_._peg_._1274 or 1598_._329_._peg_._1277) or (1598_._329_._peg_._1274 or 1598_._329_._peg_._1277).
- NADP + 6-Phospho-D-gluconate => NADPH + CO2 + D-Ribulose5-phosphate in the cytosol. 6-Phospho-D-gluconate:NADP+ 2-oxidoreductase (decarboxylating) (EC 1.1.1.351, 1.1.1.44), encoded by 1598_._329_._peg_._268.
- D-Ribulose5-phosphate => ribose-5-phosphate in the cytosol. D-ribose-5-phosphate aldose-ketose-isomerase (EC 5.3.1.6), no gene assigned.
- NADP + beta-D-Glucose 6-phosphate <=> NADPH + H+ + 6-phospho-D-glucono-1-5-lactone in the cytosol. beta-D-Glucose-6-phosphate:NADP+ 1-oxoreductase (EC 1.1.1.49), encoded by 1598_._329_._peg_._267.
- H2O + 6-phospho-D-glucono-1-5-lactone => H+ + 6-Phospho-D-gluconate in the cytosol. 6-Phospho-D-glucono-1,5-lactone lactonohydrolase (EC 3.1.1.31), encoded by 1598_._329_._peg_._612.

Genes: 1598_._329_._peg_._275, 1598_._329_._peg_._415, 1598_._329_._peg_._1835, 1598_._329_._peg_._489, 1598_._329_._peg_._1913, 1598_._329_._peg_._612, 1598_._329_._peg_._135, 1598_._329_._peg_._175, 1598_._329_._peg_._966, 1598_._329_._peg_._176, 1598_._329_._peg_._2073, 1598_._329_._peg_._644, 1598_._329_._peg_._268, 1598_._329_._peg_._845, 1598_._329_._peg_._1274, 1598_._329_._peg_._1277, 1598_._329_._peg_._267, 1598_._329_._peg_._926

Subsystem: Pentose phosphate pathway